One subsystem of filtered-Reactions.tbl (DriesClose/Validation-PaRMMoSaHN), a genome-scale metabolic model of an organism or community that the file does not name: 20 reactions and 6 genes.

1. ATP:acetate phosphotransferase, EC 2.7.2.1
   ATP + Acetate <=> ADP + Acetylphosphate  (cytosol)
   Genes: HFBJIN_06555

2. Ethanol:NAD+ oxidoreductase, EC 1.1.1.1
   NAD + Ethanol <=> H+ + NADH + Acetaldehyde  (cytosol)
   Genes: HFBJIN_01535

3. acetaldehyde:NAD+ oxidoreductase (CoA-acetylating), EC 1.2.1.10
   NAD + CoA + Acetaldehyde <=> H+ + NADH + Acetyl-CoA  (cytosol)
   Genes: HFBJIN_19615

4. Glycerol:NAD+ oxidoreductase, EC 1.1.1.1
   NAD + Glycerol <=> H+ + NADH + D-Glyceraldehyde  (cytosol)
   Genes: HFBJIN_01535 or HFBJIN_19080

5. butanal:NAD+ oxidoreductase (CoA-acylating), EC 1.2.1.57
   NAD + CoA + Butanal <=> H+ + NADH + Butyryl-CoA  (cytosol)
   Genes: HFBJIN_01535 or HFBJIN_19615

6. Retinol:NAD+ oxidoreductase, EC 1.1.1.1
   NAD + Retinol <=> H+ + NADH + Retinal  (cytosol)
   Genes: HFBJIN_01535

7. Propane-1,3-diol:NAD+ 1-oxidoreductase, EC 1.1.1.1
   H+ + NADH + Propanal <=> NAD + Optal  (cytosol)
   Genes: HFBJIN_01535 or HFBJIN_10030 or HFBJIN_23140

8. Phenylethylalcohol:NAD+ oxidoreductase, EC 1.1.1.1
   NAD + 2-phenylethanol <=> H+ + NADH + alpha-Tolualdehyde  (cytosol)
   Genes: HFBJIN_01535

9. 4-Hydroxyphenylethanol:NAD+ oxidoreductase, EC 1.1.1.1
   NAD + Tyrosol <=> H+ + NADH + 4-Hydroxyphenylacetaldehyde  (cytosol)
   Genes: HFBJIN_01535

10. rxn03282, EC 1.1.1.1
   NAD + 5beta-Cholestane-3alpha,7alpha,26-triol <=> H+ + NADH + 3alpha,7alpha-Dihydroxy-5beta-cholestan-26-al  (cytosol)
   Genes: HFBJIN_01535

11. 3,4-Dihydroxyphenylethyleneglycol:NAD+ oxidoreductase, EC 1.1.1.1
   NAD + 3,4-Dihydroxyphenylethyleneglycol <=> H+ + NADH + 3,4-Dihydroxymandelaldehyde  (cytosol)
   Genes: HFBJIN_01535

12. 3-Methylbutanol:NAD(P) oxidoreductase, EC 1.1.1.1
   NAD + Isoamyl alcohol <=> H+ + NADH + 3-Methylbutanal  (cytosol)
   Genes: HFBJIN_01535

13. 1-hydroxymethylnaphthalene:NAD+ oxidoreductase, EC 1.1.1.1
   NAD + 1-Naphthalenemethanol <=> H+ + NADH + 1-Naphthaldehyde  (cytosol)
   Genes: HFBJIN_01535

14. (2-naphthyl)methanol:NAD+ oxidoreductase, EC 1.1.1.1
   NAD + (2-Naphthyl)methanol <=> H+ + NADH + 2-Naphthaldehyde  (cytosol)
   Genes: HFBJIN_01535

15. Trichloroethanol:NAD+ oxidoreductase, EC 1.1.1.1
   H+ + NADH + Chloral hydrate => H2O + NAD + Trichloroethanol  (cytosol)
   Genes: HFBJIN_01535

16. alcophosphamide:NAD+ oxidoreductase, EC 1.1.1.1
   H+ + NADH + Aldophosphamide <=> NAD + Alcophosphamide  (cytosol)
   Genes: HFBJIN_01535

17. 2-phenyl-1,3-propanediol monocarbamate:NAD+ oxidoreductase, EC 1.1.1.1
   NAD + 2-Phenyl-1,3-propanediol monocarbamate <=> H+ + NADH + 3-Carbamoyl-2-phenylpropionaldehyde  (cytosol)
   Genes: HFBJIN_01535

18. 4-hydroxy-5-phenyltetrahydro-1,3-oxazin-2-one:NAD+ oxidoreductase, EC 1.1.1.1
   NAD + 4-Hydroxy-5-phenyltetrahydro-1,3-oxazin-2-one <=> H+ + NADH + 5-Phenyl-1,3-oxazinane-2,4-dione  (cytosol)
   Genes: HFBJIN_01535

19. trans-3-Chloro-2-propene-1-ol:NAD+ oxidoreductase, EC 1.1.1.1
   NAD + trans-3-Chloro-2-propene-1-ol <=> H+ + NADH + 3-Chloroallyl aldehyde  (cytosol)
   Genes: HFBJIN_01535

20. cis-3-Chloro-2-propene-1-ol:NAD+ oxidoreductase, EC 1.1.1.1
   NAD + cis-3-Chloro-2-propene-1-ol <=> H+ + NADH + cis-3-Chloroallyl aldehyde  (cytosol)
   Genes: HFBJIN_01535

Subsystem: ethanolamine utilization